Metabolic pathways - Cynoglossus semilaevis (tongue sole) (part 10 of 13)
KEGG pathway csem01100
Organism: Cynoglossus semilaevis (tongue sole) (Eukaryotes > Animals > Fishes > other Teleostei)
The steps and any description are KEGG's general ones. This genome's genes are matched to them by orthology.

[Further reactions]
- Biotin <=> Biotinyl-5'-AMP. ATP + Biotin <=> Diphosphate + Biotinyl-5'-AMP (R01074, EC 6.3.4.10, 6.3.4.11, 6.3.4.15, 6.3.4.9). Catalysed by biotin---protein ligase: hlcs (103395776).
- Biotinyl-5'-AMP <=> Holo-[carboxylase]. Biotinyl-5'-AMP + Apo-[carboxylase] <=> AMP + Holo-[carboxylase] (R05145, EC 6.3.4.10, 6.3.4.11, 6.3.4.15, 6.3.4.9). Catalysed by biotin---protein ligase: hlcs.
- HCO3- <=> CO2. HCO3- + H+ <=> CO2 + H2O (R10092, EC 4.2.1.1). Catalysed by carbonic anhydrase: ca7 (103378841), ca5a (103379469), ca12 (103379978), ca6 (103385053), ca14 (103388247), car15 (103390109), ca8 (103396551); carbonic anhydrase 2: 103377360, 103396641; carbonic anhydrase 4: ca4b (103378162), 103382034, 103382035, 103382037, 103382038, 103382042, 103387799, ca4a (103395169), ca4c (103395473).
- Starch <=> alpha-D-Glucose. Starch + H2O <=> D-Glucose + Starch (R01790, EC 3.2.1.3). Catalysed by maltase-glucoamylase: si.
- Starch <=> Dextrin. Starch <=> Dextrin + Maltose (R02112, EC 3.2.1.1). Catalysed by alpha-amylase: amylase (103396493).
- Maltodextrin <=> Maltose. Maltodextrin + H2O <=> Maltose (R11262, EC 3.2.1.1). Catalysed by alpha-amylase: amylase.
- Maltose <=> D-Glucose. Maltose + H2O <=> 2 D-Glucose (R00028, EC 3.2.1.20). Catalysed by maltase-glucoamylase: si; lysosomal alpha-glucosidase: gaa2, gaa; neutral alpha-glucosidase C: ganc.
- S-Adenosyl-L-homocysteine <=> S-Adenosyl-L-methionine. S-Adenosyl-L-methionine + Glycine <=> S-Adenosyl-L-homocysteine + Sarcosine (R00367, EC 2.1.1.20). Catalysed by glycine N-methyltransferase: gnmt (103380842).
- 6-Pyruvoyltetrahydropterin <=> 6-Lactoyl-5,6,7,8-tetrahydropterin. 6-Lactoyl-5,6,7,8-tetrahydropterin + NADP+ <=> 6-Pyruvoyltetrahydropterin + NADPH + H+ (R04285, EC 1.1.1.184, 1.1.1.21). Catalysed by aldehyde reductase: 103382877, 107988900; carbonyl reductase 1: cbr1 (103387805).
- 6-Lactoyl-5,6,7,8-tetrahydropterin <=> Tetrahydrobiopterin. Tetrahydrobiopterin + NADP+ <=> 6-Lactoyl-5,6,7,8-tetrahydropterin + NADPH + H+ (R01813, EC 1.1.1.153). Catalysed by sepiapterin reductase: spr, sprb.
- Tetrahydrobiopterin <=> Dihydrobiopterin. Dihydrobiopterin + NADH + H+ <=> Tetrahydrobiopterin + NAD+ (R01793, EC 1.5.1.34). Catalysed by dihydropteridine reductase: qdpra (103390682).
- 7,8-Dihydrobiopterin <=> Sepiapterin. 7,8-Dihydrobiopterin + NADP+ <=> Sepiapterin + NADPH + H+ (R02975, EC 1.1.1.153, 1.1.1.184). Catalysed by sepiapterin reductase: spr, sprb; carbonyl reductase 1: cbr1.
- Tetrahydrobiopterin <=> Dihydrobiopterin. Dihydrobiopterin + NADPH + H+ <=> Tetrahydrobiopterin + NADP+ (R01794, EC 1.5.1.34). Catalysed by dihydropteridine reductase: qdpra.
- Tetrahydrobiopterin <=> 4a-Hydroxytetrahydrobiopterin. L-Phenylalanine + Tetrahydrobiopterin + Oxygen <=> L-Tyrosine + 4a-Hydroxytetrahydrobiopterin (R07211, EC 1.14.16.1). Catalysed by phenylalanine-4-hydroxylase: pah.
- 4a-Hydroxytetrahydrobiopterin <=> Dihydrobiopterin. 4a-Hydroxytetrahydrobiopterin <=> Dihydrobiopterin + H2O (R04734, EC 4.2.1.96). Catalysed by 4a-hydroxytetrahydrobiopterin dehydratase: pcbd1 (103387463), pcbd2 (103394942).
- Tetrahydrobiopterin <=> 4a-Hydroxytetrahydrobiopterin. L-Tyrosine + Tetrahydrobiopterin + Oxygen <=> 3,4-Dihydroxy-L-phenylalanine + 4a-Hydroxytetrahydrobiopterin (R07212, EC 1.14.16.2). Catalysed by tyrosine 3-monooxygenase: th, 103382582.
- Tetrahydrobiopterin <=> 4a-Hydroxytetrahydrobiopterin. L-Tryptophan + Tetrahydrobiopterin + Oxygen <=> 5-Hydroxy-L-tryptophan + 4a-Hydroxytetrahydrobiopterin (R07213, EC 1.14.16.4). Catalysed by tryptophan 5-monooxygenase: tph2, tph1a.
- Tetrahydrobiopterin <=> 6-(1'-Hydroxy-2'-oxopropyl)-tetrahydropterin. Tetrahydrobiopterin + NADP+ <=> 6-(1'-Hydroxy-2'-oxopropyl)-tetrahydropterin + NADPH + H+ (R11764, EC 1.1.1.21). Catalysed by aldehyde reductase: 103382877, 107988900.
- 6-(1'-Hydroxy-2'-oxopropyl)-tetrahydropterin <=> 6-Pyruvoyltetrahydropterin. 6-(1'-Hydroxy-2'-oxopropyl)-tetrahydropterin + NADP+ <=> 6-Pyruvoyltetrahydropterin + NADPH + H+ (R11763, EC 1.1.1.153). Catalysed by sepiapterin reductase: spr, sprb.
- Tetrahydrobiopterin <=> 7,8-Dihydrobiopterin. Tetrahydrobiopterin + NADP+ <=> 7,8-Dihydrobiopterin + NADPH + H+ (R11765, EC 1.5.1.3). Catalysed by dihydrofolate reductase: 103380400, dhfr.
- Naringenin <=> Naringenin 7-O-beta-D-glucoside. Naringenin 7-O-beta-D-glucoside + H2O <=> Naringenin + beta-D-Glucose (R13081, EC 3.2.1.21). Catalysed by beta-glucosidase: gba3.
- N-Acetylneuraminate <=> N-Acetyl-D-mannosamine. N-Acetylneuraminate <=> N-Acetyl-D-mannosamine + Pyruvate (R01811, EC 4.1.3.3). Catalysed by N-acetylneuraminate lyase: npl (103376644).
- Tyramine <=> 4-Hydroxyphenylacetaldehyde. Tyramine + H2O + Oxygen <=> 4-Hydroxyphenylacetaldehyde + Ammonia + Hydrogen peroxide (R02382, EC 1.4.3.21, 1.4.3.4). Catalysed by monoamine oxidase: maoa; primary-amine oxidase: 103393524, 103393526.
- 1,3-Diaminopropane <=> 3-Aminopropanal. 1,3-Diaminopropane + Oxygen + H2O <=> 3-Aminopropanal + Ammonia + Hydrogen peroxide (R03139, EC 1.4.3.21). Catalysed by primary-amine oxidase: 103393524, 103393526.
- (S)-4-Hydroxymandelonitrile <=> Dhurrin. Dhurrin + H2O <=> (S)-4-Hydroxymandelonitrile + beta-D-Glucose (R10035, EC 3.2.1.21). Catalysed by beta-glucosidase: gba3.
- Sphinganine <=> Sphinganine 1-phosphate. ATP + Sphinganine <=> ADP + Sphinganine 1-phosphate (R02976, EC 2.7.1.91). Catalysed by sphingosine kinase: sphk1, sphk2.
- Sphinganine 1-phosphate <=> Ethanolamine phosphate. Sphinganine 1-phosphate <=> Ethanolamine phosphate + Hexadecanal (R02464, EC 4.1.2.27). Catalysed by sphinganine-1-phosphate aldolase: sgpl1.
- Ethanolamine phosphate <=> Acetaldehyde. Ethanolamine phosphate + H2O <=> Acetaldehyde + Ammonia + Orthophosphate (R00748, EC 4.2.3.2). Catalysed by ethanolamine-phosphate phospho-lyase: etnppl (103390449).
- Sphinganine <=> Dihydroceramide. Dihydroceramide + H2O <=> Fatty acid + Sphinganine (R06518, EC 3.5.1.23). Catalysed by dihydroceramidase: acer3 (103394796); acid ceramidase: asah1b; neutral ceramidase: asah2.
- Sphinganine <=> Sphinganine 1-phosphate. Sphinganine 1-phosphate + H2O <=> Sphinganine + Orthophosphate (R06520, EC 3.1.3.4). Catalysed by phospholipid phosphatase: plpp3, plpp2, plpp1, ppap2d, 103396194, 103397653, plpp2b; sphingosine-1-phosphate phosphatase 1: 103380814, sgpp1 (103382704); sphingosine-1-phosphate phosphotase 2: sgpp2 (103377830).
- Phytosphingosine <=> Phytoceramide. Phytoceramide + H2O <=> Fatty acid + Phytosphingosine (R06528, EC 3.5.1.23). Catalysed by acid ceramidase: asah1b; neutral ceramidase: asah2.
- N-Acylsphingosine <=> Ceramide 1-phosphate. ATP + N-Acylsphingosine <=> ADP + Ceramide 1-phosphate (R01495, EC 2.7.1.138). Catalysed by ceramide kinase: cerk (103382938), 103384587.
- N-Acylsphingosine <=> Sphingosine. Acyl-CoA + Sphingosine <=> CoA + N-Acylsphingosine (R01496, EC 2.3.1.291, 2.3.1.297, 2.3.1.298, 2.3.1.299). Catalysed by sphingoid base N-stearoyltransferase: cers1; sphingoid base N-palmitoyltransferase: 103385495, cers5, cers6; very-long-chain ceramide synthase: cers2b; very-long-chain ceramide synthase / ultra-long-chain ceramide synthase: cers3a.
- Sphingosine <=> Psychosine. UDP-alpha-D-galactose + Sphingosine <=> UDP + Psychosine (R01928, EC 2.4.1.47). Catalysed by ceramide galactosyltransferase: ugt8.
- Sphingosine <=> Sphingosine 1-phosphate. Sphingosine 1-phosphate + H2O <=> Sphingosine + Orthophosphate (R06521, EC 3.1.3.4). Catalysed by phospholipid phosphatase: plpp3, plpp2, plpp1, ppap2d, 103396194, 103397653, plpp2b; sphingosine-1-phosphate phosphatase 1: 103380814, sgpp1; sphingosine-1-phosphate phosphotase 2: sgpp2.
- Sphingosine <=> Psychosine. Psychosine + H2O <=> D-Galactose + Sphingosine (R13179, EC 3.2.1.46). Catalysed by galactosylceramidase: galcb (103384287).
- N-Acylsphingosine <=> Glucosylceramide. Glucosylceramide + H2O <=> D-Glucose + N-Acylsphingosine (R01498, EC 3.2.1.45). Catalysed by glucosylceramidase: gba1 (103388255); non-lysosomal glucosylceramidase: gba2 (103388496).
- N-Acylsphingosine <=> Sphingomyelin. Sphingomyelin + H2O <=> N-Acylsphingosine + Choline phosphate (R02541, EC 3.1.4.12). Catalysed by sphingomyelin phosphodiesterase: smpd1 (103395089); sphingomyelin phosphodiesterase 2: smpd2b (103386543); sphingomyelin phosphodiesterase 3: smpd3 (103379928), smpd5 (103388365); sphingomyelin phosphodiesterase 4: smpd4 (103386848); ectonucleotide pyrophosphatase/phosphodiesterase family member 7: 103388124, 103392532.
- N-Acylsphingosine <=> Galactosylceramide. Galactosylceramide + H2O <=> D-Galactose + N-Acylsphingosine (R03617, EC 3.2.1.46). Catalysed by galactosylceramidase: galcb.
- Galactosylceramide <=> GM4. Galactosylceramide + N-Acetylneuraminate <=> GM4 + H2O (R04018, EC 3.2.1.18). Catalysed by sialidase-1: neu1 (103394063); sialidase-2/3/4: neu4 (103378481), neu3 (103395567).
- Galactosylceramide <=> Sulfatide. Sulfatide + H2O <=> Galactosylceramide + Sulfate (R04856, EC 3.1.6.8). Catalysed by arylsulfatase A: arsa (103380133).
- N-Acylsphingosine <=> Ceramide 1-phosphate. Ceramide 1-phosphate + H2O <=> N-Acylsphingosine + Orthophosphate (R06522, EC 3.1.3.4). Catalysed by phospholipid phosphatase: plpp3, plpp2, plpp1, ppap2d, 103396194, 103397653, plpp2b; sphingosine-1-phosphate phosphatase 1: 103380814, sgpp1; sphingosine-1-phosphate phosphotase 2: sgpp2.
- N-Acylsphingosine <=> Sphingomyelin. N-Acylsphingosine + Phosphatidylcholine <=> Sphingomyelin + 1,2-Diacyl-sn-glycerol (R08969, EC 2.7.8.27). Catalysed by sphingomyelin synthase / ceramide phosphoethanolamine synthase / phosphatidylethanolamine phospholipase C: sgms2a (103383517), sgms1 (103387683), sgms2b (103389486).
- S-(Hydroxymethyl)glutathione <=> S-Formylglutathione. S-(Hydroxymethyl)glutathione + NAD+ <=> S-Formylglutathione + NADH + H+ (R06983, EC 1.1.1.284). Catalysed by S-(hydroxymethyl)glutathione dehydrogenase / alcohol dehydrogenase: 103379262, 103381022, 103390639, 103390640.
- S-Formylglutathione <=> Formate. S-Formylglutathione + H2O <=> Formate + Glutathione (R00527, EC 3.1.2.12). Catalysed by S-formylglutathione hydrolase: esd (103391519).
- (GlcNAc)2 (Man)5 (Asn)1 <=> (GlcNAc)3 (Man)5 (Asn)1. UDP-N-acetyl-D-glucosamine + G00012 <=> UDP + G00013 (R05983, EC 2.4.1.101). Catalysed by alpha-1,3-mannosyl-glycoprotein beta-1,2-N-acetylglucosaminyltransferase: mgat1a (103388839), mgat1b (103394316).
- (GalNAc)2 (GlcA)1 (S)2 <=> DWA-2. G12336 + H2O <=> DWA-2 + N-Acetylgalactosamine 4-sulfate (R07825, EC 3.2.1.35). Catalysed by hyaluronoglucosaminidase: 103379869, 103379870, hyal4, hyal6, 103382834, 103385031, hyal1, hyal2a, hyal2b.
- Molybdoenzyme molybdenum cofactor <=> Thio-molybdenum cofactor. Molybdoenzyme molybdenum cofactor + L-Cysteine + Reduced acceptor + H+ <=> Thio-molybdenum cofactor + L-Alanine + H2O + Acceptor (R11583, EC 2.8.1.9). Catalysed by molybdenum cofactor sulfurtransferase: mocos (103387498).
- Dopamine <=> 3,4-Dihydroxyphenylacetaldehyde. Dopamine + H2O + Oxygen <=> 3,4-Dihydroxyphenylacetaldehyde + Ammonia + Hydrogen peroxide (R04300, EC 1.4.3.21, 1.4.3.4). Catalysed by monoamine oxidase: maoa; primary-amine oxidase: 103393524, 103393526.
- Dopamine <=> 3-Methoxytyramine. S-Adenosyl-L-methionine + Dopamine <=> S-Adenosyl-L-homocysteine + 3-Methoxytyramine (R04301, EC 2.1.1.6). Catalysed by catechol O-methyltransferase: tomt (103378549), 103390712.
- 3-Methoxytyramine <=> 3-Methoxy-4-hydroxyphenylacetaldehyde. 3-Methoxytyramine + H2O + Oxygen <=> 3-Methoxy-4-hydroxyphenylacetaldehyde + Hydrogen peroxide + Ammonia (R04890, EC 1.4.3.4). Catalysed by monoamine oxidase: maoa.
- 3-Methoxy-4-hydroxyphenylacetaldehyde <=> Homovanillate. 3-Methoxy-4-hydroxyphenylacetaldehyde + NAD+ + H2O <=> Homovanillate + NADH + H+ (R04888, EC 1.2.1.5). Catalysed by aldehyde dehydrogenase (NAD(P)+): aldh3b1, aldh3b4.
- Homovanillate <=> 3,4-Dihydroxyphenylacetate. S-Adenosyl-L-methionine + 3,4-Dihydroxyphenylacetate <=> S-Adenosyl-L-homocysteine + Homovanillate (R03304, EC 2.1.1.6). Catalysed by catechol O-methyltransferase: tomt, 103390712.
- 3-Methoxy-4-hydroxyphenylacetaldehyde <=> Homovanillate. 3-Methoxy-4-hydroxyphenylacetaldehyde + NADP+ + H2O <=> Homovanillate + NADPH + H+ (R04889, EC 1.2.1.5). Catalysed by aldehyde dehydrogenase (NAD(P)+): aldh3b1, aldh3b4.
- gamma-L-Glutamyl-L-cysteine <=> 5-Oxoproline + L-Cysteine (R02743, EC 4.3.2.9). Catalysed by gamma-glutamylcyclotransferase: ggctb (103388762), ggcta (103394438).
- 5-Oxoproline <=> L-Glutamate. ATP + 5-Oxoproline + 2 H2O <=> ADP + Orthophosphate + L-Glutamate (R00251, EC 3.5.2.9). Catalysed by 5-oxoprolinase (ATP-hydrolysing): oplah (103376969).
- Propanoate <=> Propanoyl-CoA. ATP + Propanoate + CoA <=> AMP + Diphosphate + Propanoyl-CoA (R00925, EC 6.2.1.1, 6.2.1.17). Catalysed by acetyl-CoA synthetase: acss2, acss2l, acss1; propionyl-CoA synthetase: acss3 (103382548).
- D-Tagatose 6-phosphate <=> D-Tagatose 1,6-bisphosphate. D-Tagatose 6-phosphate + ATP <=> D-Tagatose 1,6-bisphosphate + ADP (R03236, EC 2.7.1.11). Catalysed by 6-phosphofructokinase 1: pfkmb.
- D-Tagatose 6-phosphate <=> D-Tagatose 1,6-bisphosphate. CTP + D-Tagatose 6-phosphate <=> CDP + D-Tagatose 1,6-bisphosphate (R03237, EC 2.7.1.11). Catalysed by 6-phosphofructokinase 1: pfkmb.
- D-Tagatose 6-phosphate <=> D-Tagatose 1,6-bisphosphate. UTP + D-Tagatose 6-phosphate <=> UDP + D-Tagatose 1,6-bisphosphate (R03238, EC 2.7.1.11). Catalysed by 6-phosphofructokinase 1: pfkmb.
- D-Tagatose 6-phosphate <=> D-Tagatose 1,6-bisphosphate. ITP + D-Tagatose 6-phosphate <=> IDP + D-Tagatose 1,6-bisphosphate (R03239, EC 2.7.1.11). Catalysed by 6-phosphofructokinase 1: pfkmb.
- D-myo-Inositol 1,4,5-trisphosphate <=> 1D-myo-Inositol 1,4-bisphosphate. D-myo-Inositol 1,4,5-trisphosphate + H2O <=> 1D-myo-Inositol 1,4-bisphosphate + Orthophosphate (R03394, EC 3.1.3.56). Catalysed by inositol polyphosphate 5-phosphatase INPP5A: inpp5a, inpp5l; inositol polyphosphate 5-phosphatase INPP5J/K: inpp5ka, inpp5ja.
- 1D-myo-Inositol 1,4-bisphosphate <=> myo-Inositol 4-phosphate. 1D-myo-Inositol 1,4-bisphosphate + H2O <=> myo-Inositol 4-phosphate + Orthophosphate (R03393, EC 3.1.3.57). Catalysed by inositol polyphosphate 1-phosphatase: inpp1.
- myo-Inositol 4-phosphate <=> myo-Inositol. myo-Inositol 4-phosphate + H2O <=> myo-Inositol + Orthophosphate (R01186, EC 3.1.3.25). Catalysed by myo-inositol-1(or 4)-monophosphatase: 103377371.
- 1D-myo-Inositol 1,3,4,5-tetrakisphosphate <=> 1D-myo-Inositol 1,3,4-trisphosphate. ATP + 1D-myo-Inositol 1,3,4-trisphosphate <=> ADP + 1D-myo-Inositol 1,3,4,5-tetrakisphosphate (R03428, EC 2.7.1.159). Catalysed by inositol-1,3,4-trisphosphate 5/6-kinase / inositol-tetrakisphosphate 1-kinase: itpk1b, 103378259.
- D-myo-Inositol 1,4,5-trisphosphate <=> 1D-myo-Inositol 1,4,5,6-tetrakisphosphate. ATP + D-myo-Inositol 1,4,5-trisphosphate <=> ADP + 1D-myo-Inositol 1,4,5,6-tetrakisphosphate (R05800, EC 2.7.1.151). Catalysed by inositol-polyphosphate multikinase: ipmkb.
- 1D-myo-Inositol 1,4,5,6-tetrakisphosphate <=> 1D-myo-Inositol 1,3,4,5,6-pentakisphosphate. ATP + 1D-myo-Inositol 1,4,5,6-tetrakisphosphate <=> ADP + 1D-myo-Inositol 1,3,4,5,6-pentakisphosphate (R05801, EC 2.7.1.151). Catalysed by inositol-polyphosphate multikinase: ipmkb.
- Putrescine <=> 4-Aminobutyraldehyde. Putrescine + Oxygen + H2O <=> 4-Aminobutyraldehyde + Ammonia + Hydrogen peroxide (R01151, EC 1.4.3.22). Catalysed by diamine oxidase: aoc1.
- 4-Aminobutyraldehyde <=> 4-Aminobutanoate. 4-Aminobutyraldehyde + NADP+ + H2O <=> 4-Aminobutanoate + NADPH + H+ (R01986, EC 1.2.1.3). Catalysed by aldehyde dehydrogenase (NAD+): 103377642, aldh3a2a, aldh2, aldh16a1, aldh3a2b; aldehyde dehydrogenase family 9 member A1: aldh9a1b, 103398401; aldehyde dehydrogenase family 7 member A1: aldh7a1.
- 4-Aminobutyraldehyde <=> 4-Aminobutanoate. 4-Aminobutyraldehyde + NAD+ + H2O <=> 4-Aminobutanoate + NADH + H+ (R02549, EC 1.2.1.3). Catalysed by aldehyde dehydrogenase (NAD+): 103377642, aldh3a2a, aldh2, aldh16a1, aldh3a2b; aldehyde dehydrogenase family 9 member A1: aldh9a1b, 103398401; aldehyde dehydrogenase family 7 member A1: aldh7a1.
- N-Methylputrescine <=> 1-Methylpyrrolinium. N-Methylputrescine + Oxygen + H+ <=> 1-Methylpyrrolinium + Hydrogen peroxide + Ammonia (R04027, EC 1.4.3.21). Catalysed by primary-amine oxidase: 103393524, 103393526.
- Putrescine <=> N-Acetylputrescine. Acetyl-CoA + Putrescine <=> CoA + N-Acetylputrescine (R01154, EC 2.3.1.57). Catalysed by diamine N-acetyltransferase: sat1 (103377172), sat2a.1 (103388016), 103395468, sat2b (103395694).
- Spermidine <=> Spermine. S-Adenosylmethioninamine + Spermidine <=> 5'-Methylthioadenosine + Spermine (R02869, EC 2.5.1.22). Catalysed by spermine synthase: sms (103395717).
- 5-Hydroxy-L-tryptophan <=> 5-Hydroxy-N-formylkynurenine. 5-Hydroxy-L-tryptophan + Oxygen <=> 5-Hydroxy-N-formylkynurenine (R02702, EC 1.13.11.52). Catalysed by indoleamine 2,3-dioxygenase: 103387655, ido1.
- 5-Hydroxy-N-formylkynurenine <=> 5-Hydroxykynurenine. 5-Hydroxy-N-formylkynurenine + H2O <=> 5-Hydroxykynurenine + Formate (R04911, EC 3.5.1.9). Catalysed by arylformamidase: afmid.
- L-Noradrenaline <=> 3,4-Dihydroxymandelaldehyde. L-Noradrenaline + H2O + Oxygen <=> 3,4-Dihydroxymandelaldehyde + Ammonia + Hydrogen peroxide (R02532, EC 1.4.3.4). Catalysed by monoamine oxidase: maoa.
- 3,4-Dihydroxymandelaldehyde <=> L-Adrenaline. L-Adrenaline + H2O + Oxygen <=> 3,4-Dihydroxymandelaldehyde + Methylamine + Hydrogen peroxide (R02919, EC 1.4.3.4). Catalysed by monoamine oxidase: maoa.
- L-Adrenaline <=> L-Metanephrine. S-Adenosyl-L-methionine + L-Adrenaline <=> S-Adenosyl-L-homocysteine + L-Metanephrine (R02920, EC 2.1.1.6). Catalysed by catechol O-methyltransferase: tomt, 103390712.
- L-Metanephrine <=> 3-Methoxy-4-hydroxyphenylglycolaldehyde. L-Metanephrine + H2O + Oxygen <=> 3-Methoxy-4-hydroxyphenylglycolaldehyde + Hydrogen peroxide + Methylamine (R04894, EC 1.4.3.4). Catalysed by monoamine oxidase: maoa.
- 3-Methoxy-4-hydroxyphenylglycolaldehyde <=> 3-Methoxy-4-hydroxymandelate. 3-Methoxy-4-hydroxyphenylglycolaldehyde + NAD+ + H2O <=> 3-Methoxy-4-hydroxymandelate + NADH + H+ (R04891, EC 1.2.1.5). Catalysed by aldehyde dehydrogenase (NAD(P)+): aldh3b1, aldh3b4.
- 3-Methoxy-4-hydroxyphenylglycolaldehyde <=> 3-Methoxy-4-hydroxymandelate. 3-Methoxy-4-hydroxyphenylglycolaldehyde + NADP+ + H2O <=> 3-Methoxy-4-hydroxymandelate + NADPH + H+ (R04892, EC 1.2.1.5). Catalysed by aldehyde dehydrogenase (NAD(P)+): aldh3b1, aldh3b4.
- 3,4-Dihydroxymandelaldehyde <=> 3,4-Dihydroxyphenylethyleneglycol. 3,4-Dihydroxyphenylethyleneglycol + NAD+ <=> 3,4-Dihydroxymandelaldehyde + NADH + H+ (R04880, EC 1.1.1.1). Catalysed by S-(hydroxymethyl)glutathione dehydrogenase / alcohol dehydrogenase: 103379262, 103381022, 103390639, 103390640.
- 3,4-Dihydroxyphenylethyleneglycol <=> 3-Methoxy-4-hydroxyphenylethyleneglycol. S-Adenosyl-L-methionine + 3,4-Dihydroxyphenylethyleneglycol <=> S-Adenosyl-L-homocysteine + 3-Methoxy-4-hydroxyphenylethyleneglycol (R04881, EC 2.1.1.6). Catalysed by catechol O-methyltransferase: tomt, 103390712.
- 3,4-Dihydroxymandelaldehyde <=> 3,4-Dihydroxymandelate. 3,4-Dihydroxymandelaldehyde + NAD+ + H2O <=> 3,4-Dihydroxymandelate + NADH + H+ (R04882, EC 1.2.1.5). Catalysed by aldehyde dehydrogenase (NAD(P)+): aldh3b1, aldh3b4.
- 3,4-Dihydroxymandelate <=> 3-Methoxy-4-hydroxymandelate. S-Adenosyl-L-methionine + 3,4-Dihydroxymandelate <=> S-Adenosyl-L-homocysteine + 3-Methoxy-4-hydroxymandelate (R04887, EC 2.1.1.6). Catalysed by catechol O-methyltransferase: tomt, 103390712.
- 3,4-Dihydroxymandelaldehyde <=> 3,4-Dihydroxymandelate. 3,4-Dihydroxymandelaldehyde + NADP+ + H2O <=> 3,4-Dihydroxymandelate + NADPH + H+ (R04883, EC 1.2.1.5). Catalysed by aldehyde dehydrogenase (NAD(P)+): aldh3b1, aldh3b4.
- L-Noradrenaline <=> L-Normetanephrine. S-Adenosyl-L-methionine + L-Noradrenaline <=> S-Adenosyl-L-homocysteine + L-Normetanephrine (R02534, EC 2.1.1.6). Catalysed by catechol O-methyltransferase: tomt, 103390712.
- L-Normetanephrine <=> 3-Methoxy-4-hydroxyphenylglycolaldehyde. L-Normetanephrine + H2O + Oxygen <=> 3-Methoxy-4-hydroxyphenylglycolaldehyde + Ammonia + Hydrogen peroxide (R04893, EC 1.4.3.4). Catalysed by monoamine oxidase: maoa.
- L-Glutamate 5-semialdehyde <=> L-Glutamate. L-Glutamate 5-semialdehyde + NAD+ + H2O <=> L-Glutamate + NADH + H+ (R00245, EC 1.2.1.88). Catalysed by 1-pyrroline-5-carboxylate dehydrogenase: aldh4a1.
- 3'-Phosphoadenylyl sulfate <=> Adenylyl sulfate. 3'-Phosphoadenylyl sulfate + H2O <=> Adenylyl sulfate + Orthophosphate (R00508, EC 3.1.3.7). Catalysed by 3'(2'), 5'-bisphosphate nucleotidase: bpnt1 (103381216); Golgi-resident PAP phosphatase: bpnt2 (103396546).
- D-Galactose <=> Galactitol. D-Galactose + NADH + H+ <=> Galactitol + NAD+ (R01093, EC 1.1.1.21). Catalysed by aldehyde reductase: 103382877, 107988900.
- D-Galactose <=> Galactitol. D-Galactose + NADPH + H+ <=> Galactitol + NADP+ (R01095, EC 1.1.1.21). Catalysed by aldehyde reductase: 103382877, 107988900.
- UDP-alpha-D-galactose <=> Lactose. UDP-alpha-D-galactose + D-Glucose <=> UDP + Lactose (R00503, EC 2.4.1.22). Catalysed by beta-1,4-galactosyltransferase 1: 103376904, b4galt1l; beta-1,4-galactosyltransferase 2: b4galt2.
- Lactose <=> alpha-D-Glucose + D-Galactose. Lactose + H2O <=> alpha-D-Glucose + D-Galactose (R01678, EC 3.2.1.108, 3.2.1.23). Catalysed by lactase-phlorizin hydrolase: lct (103392433); beta-galactosidase: glb1.
- Raffinose <=> Sucrose. Raffinose + H2O <=> D-Galactose + Sucrose (R01103, EC 3.2.1.22). Catalysed by alpha-galactosidase: gla (103390516).
- Melibiose <=> D-Glucose. Melibiose + H2O <=> D-Galactose + D-Glucose (R01101, EC 3.2.1.22). Catalysed by alpha-galactosidase: gla.
- D-Gal alpha 1->6D-Gal alpha 1->6D-Glucose <=> D-Galactose. D-Gal alpha 1->6D-Gal alpha 1->6D-Glucose + H2O <=> D-Galactose + Melibiose (R05549, EC 3.2.1.22). Catalysed by alpha-galactosidase: gla.
- Raffinose <=> Stachyose. Stachyose + H2O <=> Raffinose + D-Galactose (R03634, EC 3.2.1.22). Catalysed by alpha-galactosidase: gla.
- 1-Alkyl-2-acylglycerol <=> 1-Alkyl-2-acylglycerophosphoethanolamine. CDP-ethanolamine + 1-Alkyl-2-acylglycerol <=> CMP + 1-Alkyl-2-acylglycerophosphoethanolamine (R06364, EC 2.7.8.1). Catalysed by ethanolaminephosphotransferase: selenoi; choline/ethanolamine phosphotransferase: cept1b.
- sn-Glycerol 3-phosphate <=> Glycerone phosphate. sn-Glycerol 3-phosphate + NAD+ <=> Glycerone phosphate + NADH + H+ (R00842, EC 1.1.1.8). Catalysed by glycerol-3-phosphate dehydrogenase (NAD+): 103385408, gpd1 (103386748), gpd1l (103388729).
- sn-Glycerol 3-phosphate <=> Glycerol. ATP + Glycerol <=> ADP + sn-Glycerol 3-phosphate (R00847, EC 2.7.1.30). Catalysed by glycerol kinase: gk (103389502), 103392347.
- sn-Glycerol 3-phosphate <=> Glycerone phosphate. sn-Glycerol 3-phosphate + FAD <=> Glycerone phosphate + FADH2 (R00848, EC 1.1.5.3). Catalysed by glycerol-3-phosphate dehydrogenase: gpd2 (103389593).
- Acylglycerone phosphate <=> O-Alkylglycerone phosphate. Acylglycerone phosphate + Long-chain alcohol <=> O-Alkylglycerone phosphate + Long-chain acid anion (R04311, EC 2.5.1.26). Catalysed by alkyldihydroxyacetonephosphate synthase: agps (103391874).
- 1-Alkyl-2-acetyl-sn-glycerol <=> 2-Acetyl-1-alkyl-sn-glycero-3-phosphocholine. CDP-choline + 1-Alkyl-2-acetyl-sn-glycerol <=> CMP + 2-Acetyl-1-alkyl-sn-glycero-3-phosphocholine (R04321, EC 2.7.8.2). Catalysed by diacylglycerol cholinephosphotransferase: chpt1; choline/ethanolamine phosphotransferase: cept1b.
- 2-Acetyl-1-alkyl-sn-glycero-3-phosphocholine <=> 1-Organyl-2-lyso-sn-glycero-3-phosphocholine. Acetyl-CoA + 1-Organyl-2-lyso-sn-glycero-3-phosphocholine <=> CoA + 2-Acetyl-1-alkyl-sn-glycero-3-phosphocholine (R03437, EC 2.3.1.67). Catalysed by lysophosphatidylcholine acyltransferase / lyso-PAF acetyltransferase: 103388333, lpcat1 (103394104); lysophospholipid acyltransferase: lpcat4 (103384605).
- 1-Organyl-2-lyso-sn-glycero-3-phosphocholine <=> 1-Radyl-2-acyl-sn-glycero-3-phosphocholine. Acyl-CoA + 1-Organyl-2-lyso-sn-glycero-3-phosphocholine <=> CoA + 1-Radyl-2-acyl-sn-glycero-3-phosphocholine (R03438, EC 2.3.1.23). Catalysed by lysophosphatidylcholine acyltransferase / lyso-PAF acetyltransferase: 103388333, lpcat1.
- 1-Organyl-2-lyso-sn-glycero-3-phosphocholine <=> 1-Radyl-2-acyl-sn-glycero-3-phosphocholine. 1-Radyl-2-acyl-sn-glycero-3-phosphocholine + H2O <=> 1-Organyl-2-lyso-sn-glycero-3-phosphocholine + Carboxylate (R07387, EC 3.1.1.4). Catalysed by secretory phospholipase A2: proca1, pla2g12a, 103384363, pla2g12b, pla2g3, pla2g10, 103396933, 103397705, 103398106, pla2g1b; phospholipase B1, membrane-associated: plb1; cytosolic phospholipase A2: pla2g4c, pla2g4ab; calcium-independent phospholipase A2: pla2g6; HRAS-like suppressor 3: 103390813.
- 2-Acetyl-1-alkyl-sn-glycero-3-phosphocholine <=> 1-Organyl-2-lyso-sn-glycero-3-phosphocholine. 2-Acetyl-1-alkyl-sn-glycero-3-phosphocholine + H2O <=> 1-Organyl-2-lyso-sn-glycero-3-phosphocholine + Acetate (R04452, EC 3.1.1.47). Catalysed by platelet-activating factor acetylhydrolase: pla2g7 (103380727); platelet-activating factor acetylhydrolase IB subunit alpha: 103378475, 103395777; platelet-activating factor acetylhydrolase IB subunit beta/gamma: pafah1b3 (103388809).
- 1,2-Diacyl-sn-glycerol <=> Phosphatidate. ATP + 1,2-Diacyl-sn-glycerol <=> ADP + Phosphatidate (R02240, EC 2.7.1.107). Catalysed by diacylglycerol kinase (ATP): dgkd (103378126), dgkz (103379769), dgki (103382596), dgke (103384234), dgkaa (103385590), dgkab (103386021), 103388989, 103389260, 103390208, dgkq (103391094), dgkh (103391568), dgkg (103391624).
- N-Acetyl-D-glucosamine 6-phosphate <=> D-Glucosamine 6-phosphate. N-Acetyl-D-glucosamine 6-phosphate + H2O <=> D-Glucosamine 6-phosphate + Acetate (R02059, EC 3.5.1.25). Catalysed by N-acetylglucosamine-6-phosphate deacetylase: amdhd2 (103393475).
- cis-4-Hydroxy-D-proline <=> 1-Pyrroline-4-hydroxy-2-carboxylate. cis-4-Hydroxy-D-proline + Oxygen <=> 1-Pyrroline-4-hydroxy-2-carboxylate + Hydrogen peroxide (R04221, EC 1.4.3.3). Catalysed by D-amino-acid oxidase: dao.2.
- 3-(Methylthio)propanoate <=> 1,2-Dihydroxy-5-(methylthio)pent-1-en-3-one. 1,2-Dihydroxy-5-(methylthio)pent-1-en-3-one + Oxygen <=> 3-(Methylthio)propanoate + Formate + CO (R07363, EC 1.13.11.53). Catalysed by 1,2-dihydroxy-3-keto-5-methylthiopentene dioxygenase: adi1.
- Phytic acid <=> 1-Diphosinositol pentakisphosphate. ATP + Phytic acid <=> ADP + 1-Diphosinositol pentakisphosphate (R05799, EC 2.7.4.24). Catalysed by inositol-hexakisphosphate/diphosphoinositol-pentakisphosphate 1-kinase: ppip5k1b (103379791), ppip5k1a (103398477).
- 1-Diphosinositol pentakisphosphate <=> 1D-myo-Inositol 1,5-bis(diphosphate) 2,3,4,6-tetrakisphosphate. ATP + 1-Diphosinositol pentakisphosphate <=> ADP + 1D-myo-Inositol 1,5-bis(diphosphate) 2,3,4,6-tetrakisphosphate (R10548, EC 2.7.4.21). Catalysed by inositol-hexakisphosphate 5-kinase: ip6k2 (103385910), 103386166, ip6k1 (103386661).
- Phytic acid <=> 5-PP-InsP5. ATP + Phytic acid <=> ADP + 5-PP-InsP5 (R09087, EC 2.7.4.21). Catalysed by inositol-hexakisphosphate 5-kinase: ip6k2, 103386166, ip6k1.
- 5-PP-InsP5 <=> 1D-myo-Inositol 1,5-bis(diphosphate) 2,3,4,6-tetrakisphosphate. ATP + 5-PP-InsP5 <=> ADP + 1D-myo-Inositol 1,5-bis(diphosphate) 2,3,4,6-tetrakisphosphate (R08964, EC 2.7.4.24). Catalysed by inositol-hexakisphosphate/diphosphoinositol-pentakisphosphate 1-kinase: ppip5k1b, ppip5k1a.
- Calcidiol <=> Secalciferol. Calcidiol + 2 Reduced adrenal ferredoxin + 2 H+ + Oxygen <=> Secalciferol + 2 Oxidized adrenal ferredoxin + H2O (R09516, EC 1.14.15.16). Catalysed by vitamin D3 24-hydroxylase: cyp24a1 (103386736).
- Calcitriol <=> Calcitetrol. Calcitriol + 2 Reduced adrenal ferredoxin + 2 H+ + Oxygen <=> Calcitetrol + 2 Oxidized adrenal ferredoxin + H2O (R09515, EC 1.14.15.16). Catalysed by vitamin D3 24-hydroxylase: cyp24a1.
- 1-Acylglycerol <=> 1-Acyl-sn-glycerol 3-phosphate. ATP + 1-Acylglycerol <=> ADP + 1-Acyl-sn-glycerol 3-phosphate (R02757, EC 2.7.1.94). Catalysed by acylglycerol kinase: agk (103380042).
- 1-Acylglycerol <=> 1,2-Diacyl-sn-glycerol. Acyl-CoA + 1-Acylglycerol <=> CoA + 1,2-Diacyl-sn-glycerol (R03755, EC 2.3.1.22). Catalysed by 2-acylglycerol O-acyltransferase 2: 103392138, mogat2 (103394817).
- 1-Acylglycerol <=> 1,2-Diacyl-sn-glycerol. 2,3-Dehydroacyl-CoA + 1-Acylglycerol <=> CoA + 1,2-Diacyl-sn-glycerol (R03756, EC 2.3.1.22). Catalysed by 2-acylglycerol O-acyltransferase 2: 103392138, mogat2.
